Pathway: Citrate cycle (TCA cycle) - Vibrio sp. HB236076
KEGG pathway vih00020
Organism: Vibrio sp. HB236076 (Prokaryotes > Bacteria > other Gammaproteobacteria > Vibrio)
Derived from the reference map by orthology, which does not show that the pathway is active here.
Only part of this genome's gene assignments is listed here.
Class: Metabolism > Carbohydrate metabolism

## Citrate cycle, second carbon oxidation, 2-oxoglutarate => oxaloacetate (module M00011, complete in this genome)
1) 2-Oxoglutarate + Enzyme N6-(lipoyl)lysine => [Dihydrolipoyllysine-residue succinyltransferase] S-succinyldihydrolipoyllysine. 2-Oxoglutarate + Thiamin diphosphate <=> 3-Carboxy-1-hydroxypropyl-ThPP + CO2 (R00621, EC 1.2.4.2). Catalysed by 2-oxoglutarate dehydrogenase E1 component: sucA (AB0763_09415). Then: 3-Carboxy-1-hydroxypropyl-ThPP + Enzyme N6-(lipoyl)lysine <=> [Dihydrolipoyllysine-residue succinyltransferase] S-succinyldihydrolipoyllysine + Thiamin diphosphate (R03316, EC 1.2.4.2). Catalysed by 2-oxoglutarate dehydrogenase E1 component: sucA. Alternatively: 2-Oxoglutarate + Enzyme N6-(lipoyl)lysine <=> [Dihydrolipoyllysine-residue succinyltransferase] S-succinyldihydrolipoyllysine + CO2 (R01700, EC 1.2.4.2). Catalysed by 2-oxoglutarate dehydrogenase E1 component: sucA.
2) [Dihydrolipoyllysine-residue succinyltransferase] S-succinyldihydrolipoyllysine <=> Succinyl-CoA + Enzyme N6-(dihydrolipoyl)lysine. Succinyl-CoA + Enzyme N6-(dihydrolipoyl)lysine <=> CoA + [Dihydrolipoyllysine-residue succinyltransferase] S-succinyldihydrolipoyllysine (R02570, EC 2.3.1.61). Catalysed by 2-oxoglutarate dehydrogenase E2 component (dihydrolipoamide succinyltransferase): odhB (AB0763_09410).
3) Enzyme N6-(dihydrolipoyl)lysine <=> Enzyme N6-(lipoyl)lysine. Enzyme N6-(dihydrolipoyl)lysine + NAD+ <=> Enzyme N6-(lipoyl)lysine + NADH + H+ (R07618, EC 1.8.1.4). Catalysed by dihydrolipoyl dehydrogenase: lpdA (AB0763_11065).
4) Succinyl-CoA <=> Succinate. ATP + Succinate + CoA <=> ADP + Orthophosphate + Succinyl-CoA (R00405, EC 6.2.1.5). Catalysed by succinyl-CoA synthetase alpha subunit: sucD (AB0763_09400); succinyl-CoA synthetase beta subunit: sucC (AB0763_09405).
5) Succinate <=> Fumarate. Quinone + Succinate <=> Hydroquinone + Fumarate (R02164, EC 1.3.5.1). Catalysed by succinate dehydrogenase flavoprotein subunit: sdhA (AB0763_09425); succinate dehydrogenase cytochrome b subunit: sdhC (AB0763_09435); succinate dehydrogenase membrane anchor subunit: sdhD (AB0763_09430).
6) Fumarate <=> (S)-Malate. Reaction R01082.
7) (S)-Malate => Oxaloacetate. (S)-Malate + NAD+ <=> Oxaloacetate + NADH + H+ (R00342, EC 1.1.1.37). Catalysed by malate dehydrogenase: mdh (AB0763_02725). Alternatively: (S)-Malate + Quinone <=> Oxaloacetate + Hydroquinone (R00361, EC 1.1.5.4). Catalysed by malate dehydrogenase (quinone): mqo (AB0763_13350).

## Pyruvate oxidation, pyruvate => acetyl-CoA (module M00307, complete in this genome)
1) Pyruvate + Thiamin diphosphate => 2-(alpha-Hydroxyethyl)thiamine diphosphate. Pyruvate + Thiamin diphosphate <=> 2-(alpha-Hydroxyethyl)thiamine diphosphate + CO2 (R00014, EC 1.2.4.1). Catalysed by pyruvate dehydrogenase E1 component: aceE (AB0763_11075).
2) 2-(alpha-Hydroxyethyl)thiamine diphosphate + Enzyme N6-(lipoyl)lysine <=> [Dihydrolipoyllysine-residue acetyltransferase] S-acetyldihydrolipoyllysine + Thiamin diphosphate (R03270, EC 1.2.4.1). Catalysed by pyruvate dehydrogenase E1 component: aceE.
3) [Dihydrolipoyllysine-residue acetyltransferase] S-acetyldihydrolipoyllysine <=> Acetyl-CoA + Enzyme N6-(dihydrolipoyl)lysine. Acetyl-CoA + Enzyme N6-(dihydrolipoyl)lysine <=> CoA + [Dihydrolipoyllysine-residue acetyltransferase] S-acetyldihydrolipoyllysine (R02569, EC 2.3.1.12). Catalysed by pyruvate dehydrogenase E2 component (dihydrolipoyllysine-residue acetyltransferase): aceF (AB0763_11070).
Alternative to steps 1-3: Pyruvate => Acetyl-CoA. Pyruvate + CoA + NAD+ <=> Acetyl-CoA + CO2 + NADH + H+ (R00209, EC 1.2.1.104). Catalysed by pyruvate dehydrogenase E1 component: aceE; dihydrolipoyl dehydrogenase: lpdA; pyruvate dehydrogenase E2 component (dihydrolipoyllysine-residue acetyltransferase): aceF.
4) Enzyme N6-(dihydrolipoyl)lysine <=> Enzyme N6-(lipoyl)lysine. Reaction R07618 (lpdA), as in step 3 of module M00011.

## Citrate cycle, first carbon oxidation, oxaloacetate => 2-oxoglutarate (module M00010, complete in this genome)
1) Oxaloacetate + Acetyl-CoA <=> Citrate. Reaction R00351.
2) Citrate <=> Isocitrate. Citrate <=> cis-Aconitate + H2O (R01325, EC 4.2.1.3). Catalysed by aconitate hydratase 2 / 2-methylisocitrate dehydratase: acnB (AB0763_10985). Then: Isocitrate <=> cis-Aconitate + H2O (R01900, EC 4.2.1.3). Catalysed by aconitate hydratase 2 / 2-methylisocitrate dehydratase: acnB. Alternatively: Citrate <=> Isocitrate (R01324, EC 4.2.1.3). Catalysed by aconitate hydratase 2 / 2-methylisocitrate dehydratase: acnB.
3) Isocitrate => 2-Oxoglutarate. Reaction R01899 then R00268 or R00267 or R00709.

## Further reactions
Oxaloacetate => Phosphoenolpyruvate. ATP + Oxaloacetate <=> ADP + Phosphoenolpyruvate + CO2 (R00341, EC 4.1.1.49). Catalysed by phosphoenolpyruvate carboxykinase (ATP): pckA (AB0763_00490).

## Modules complete in this genome
Citrate cycle, first carbon oxidation, oxaloacetate => 2-oxoglutarate (M00010)
Citrate cycle, second carbon oxidation, 2-oxoglutarate => oxaloacetate (M00011)
Gluconeogenesis, oxaloacetate => fructose-6P (M00003)
Pyruvate oxidation, pyruvate => acetyl-CoA (M00307)
